Chondroitin synthesis in Homo sapiens
Subsystem of Recon3D (esig626/Metabolic_Networks), a genome-scale metabolic model of Homo sapiens. It holds 45 reactions and 41 genes.

1. UDP-D-Galactose:D-Xylose Galactosyltransferase, Golgi Apparatus, EC 2.4.1.133
   Uridine-5'-Diphosphate-D-Galactose + Xyl-L-Ser (Protein) => Proton + Uridine Diphosphate + Gal-Xyl-L-Ser (Protein)  (Golgi apparatus)
   Genes: B4GALT7
   Evidence: PMID 10438455, 1073568, 12512856

2. UDP-D-Galactose:Galactosylxylose Galactosyltransferase, Golgi Apparatus, EC 2.4.1.134
   Uridine-5'-Diphosphate-D-Galactose + Gal-Xyl-L-Ser (Protein) => Proton + Uridine Diphosphate + (Gal)2-Xyl-L-Ser (Protein)  (Golgi apparatus)
   Genes: B3GALT6
   Evidence: PMID 11551958, 12512856

3. UDP-D-Glucuronate:Galactosylgalactosylxylose Glucuronosyltransferase, Golgi Apparatus, EC 2.4.1.135
   (Gal)2-Xyl-L-Ser (Protein) + Uridine-5'-Diphosphate-Glucuronate => Proton + Uridine Diphosphate + Chondroitin Sulfate/Heparan Sulfate Linkage Region (Glca-(Gal)2-Xyl-L-Ser (Protein))  (Golgi apparatus)
   Genes: B3GAT1 or B3GAT2 or B3GAT1 or B3GAT3
   Evidence: PMID 10783264, 12512856, 12522689, 9506957

4. UDPgal-Chondroitin Acetylgalactosaminyltransferase I, Golgi, EC 2.4.1.174
   Uridine-5'-Diphosphate-N-Acetyl-D-Galactosamine + Chondroitin Sulfate/Heparan Sulfate Linkage Region (Glca-(Gal)2-Xyl-L-Ser (Protein)) => Proton + Uridine Diphosphate + Chondroitin Sulfate Precursor (GalNac-Glca-(Gal)2-Xyl-L-Ser (Protein))  (Golgi apparatus)
   Genes: CSGALNACT1 or CSGALNACT2
   Evidence: PMID 11788602, 12163485, 12446672, 12512856

5. Chondroitin 4-Sulfotransferase, Golgi Apparatus, EC 2.8.2.5
   2 3'-Phosphoadenylyl Sulfate + Chondroitin Sulfate Precursor (GalNac-Glca-(Gal)2-Xyl-L-Ser (Protein)) => 2 Proton + 2 Adenosine 3,5-Bismonophosphate + Chondroitin Sulfate A (GalNac4S-Glca), B (Idoa2S-GalNac4S), And E (GalNac4,6Dis-Glca), Precursor 1  (Golgi apparatus)
   Genes: CHST14 or CHST11 or CHST13 or CHST12
   Evidence: PMID 10722746, 10781601, 11056388, 1147079, 12080076, 12512856, 12847091

6. Chondroitin Glucuronyltransferase Ii, Golgi Apparatus, EC 2.4.1.226
   Chondroitin Sulfate A (GalNac4S-Glca), B (Idoa2S-GalNac4S), And E (GalNac4,6Dis-Glca), Precursor 1 + Uridine-5'-Diphosphate-Glucuronate => Proton + Uridine Diphosphate + Chondroitin Sulfate A (GalNac4S-Glca) And B (Idoa2S-GalNac4S), Precursor 2  (Golgi apparatus)
   Genes: CHPF2 or (CHPF and CHSY1) or CHSY3
   Evidence: PMID 11514575, 12145278, 12512856, 12716890, 12761225, 12907687
   Note: EC 2.4.1.226 NCD

7. Uridine Diphosphoacetylgalactosamine-Chondroitin Acetylgalactosaminyltransferase Ii, Golgi, EC 2.4.1.175
   Uridine-5'-Diphosphate-N-Acetyl-Alpha-D-Glucosamine + Chondroitin Sulfate A (GalNac4S-Glca) And B (Idoa2S-GalNac4S), Precursor 2 => Proton + Uridine Diphosphate + Chondroitin Sulfate A (GalNac4S-Glca) And B (Idoa2S-GalNac4S), Precursor 3  (Golgi apparatus)
   Genes: (CHPF and CHSY1) or CHSY3 or CSGALNACT2 or CSGALNACT1
   Evidence: PMID 11514575, 11788602, 12163485, 12446672, 12512856, 12716890, 12761225, 12907687

8. Chondroitin-Glucuronate 5-Epimerase, EC 5.1.3.19
   Chondroitin Sulfate A (GalNac4S-Glca) And B (Idoa2S-GalNac4S), Precursor 3 => Chondroitin Sulfate B (Idoa2S-GalNac4S), Precursor 4  (Golgi apparatus)
   Evidence: PMID 12512856

9. Chondroitin 4-Sulfotransferase, Golgi Apparatus, EC 2.8.2.5
   3'-Phosphoadenylyl Sulfate + Chondroitin Sulfate B (Idoa2S-GalNac4S), Precursor 4 => Proton + Adenosine 3,5-Bismonophosphate + Chondroitin Sulfate B (Idoa2S-GalNac4S), Precursor 5  (Golgi apparatus)
   Genes: CHST13 or CHST14 or CHST11 or CHST12
   Evidence: PMID 10722746, 10781601, 11056388, 1147079, 12080076, 12512856, 12847091

10. Uronyl 2-Sulfotransferase, Golgi
   3'-Phosphoadenylyl Sulfate + Chondroitin Sulfate B (Idoa2S-GalNac4S), Precursor 5 => Proton + Chondroitin Sulfate B / Dermatan Sulfate (Idoa2S-GalNac4S) Proteoglycan + Adenosine 3,5-Bismonophosphate  (Golgi apparatus)
   Genes: UST
   Evidence: PMID 10187838, 12512856
   Note: EC 2.8.2- NCD

11. Chondroitin 4-Sulfotransferase, Golgi Apparatus, EC 2.8.2.5
   3'-Phosphoadenylyl Sulfate + Chondroitin Sulfate A (GalNac4S-Glca) And B (Idoa2S-GalNac4S), Precursor 3 => Proton + Chondroitin Sulfate A (GalNac4S-Glca) Proteoglycan + Adenosine 3,5-Bismonophosphate  (Golgi apparatus)
   Genes: CHST14 or CHST11 or CHST13 or CHST12
   Evidence: PMID 10722746, 10781601, 11056388, 1147079, 12080076, 12512856, 12847091

12. Chondroitin 6-Sulfotransferase, Golgi Apparatus, EC 2.8.2.17
   2 3'-Phosphoadenylyl Sulfate + Chondroitin Sulfate A (GalNac4S-Glca), B (Idoa2S-GalNac4S), And E (GalNac4,6Dis-Glca), Precursor 1 => 2 Proton + 2 Adenosine 3,5-Bismonophosphate + Chondroitin Sulfate E (GalNac4,6Dis-Glca), Precursor 2  (Golgi apparatus)
   Genes: CHST7
   Evidence: PMID 10781596, 10913333, 10956661, 12512856, 9883891

13. Chondroitin Glucuronyltransferase Ii, Golgi Apparatus, EC 2.4.1.226
   Uridine-5'-Diphosphate-Glucuronate + Chondroitin Sulfate E (GalNac4,6Dis-Glca), Precursor 2 => Proton + Uridine Diphosphate + Chondroitin Sulfate E (GalNac4,6Dis-Glca), Precursor 3  (Golgi apparatus)
   Genes: CHPF2 or (CHPF and CHSY1) or CHSY3
   Evidence: PMID 11514575, 12145278, 12512856, 12716890, 12761225, 12907687
   Note: EC 2.4.1.226 NCD

14. Uridine Diphosphoacetylgalactosamine-Chondroitin Acetylgalactosaminyltransferase Ii, Golgi, EC 2.4.1.175
   Uridine-5'-Diphosphate-N-Acetyl-Alpha-D-Glucosamine + Chondroitin Sulfate E (GalNac4,6Dis-Glca), Precursor 3 => Proton + Uridine Diphosphate + Chondroitin Sulfate E (GalNac4,6Dis-Glca), Precursor 4  (Golgi apparatus)
   Genes: (CHPF and CHSY1) or CHSY3 or CSGALNACT2 or CSGALNACT1
   Evidence: PMID 11514575, 11788602, 12163485, 12446672, 12512856, 12716890, 12761225, 12907687

15. Chondroitin 4-Sulfotransferase, Golgi Apparatus, EC 2.8.2.5
   3'-Phosphoadenylyl Sulfate + Chondroitin Sulfate E (GalNac4,6Dis-Glca), Precursor 4 => Proton + Adenosine 3,5-Bismonophosphate + Chondroitin Sulfate E (GalNac4,6Dis-Glca), Precursor 5A  (Golgi apparatus)
   Genes: CHST14 or CHST11 or CHST13 or CHST12
   Evidence: PMID 10722746, 10781601, 11056388, 1147079, 12080076, 12512856, 12847091

16. Chondroitin 6-Sulfotransferase, Golgi Apparatus, EC 2.8.2.17
   3'-Phosphoadenylyl Sulfate + Chondroitin Sulfate E (GalNac4,6Dis-Glca), Precursor 5A => Proton + Chondroitin Sulfate E (GalNac4,6Dis-Glca) Proteoglycan + Adenosine 3,5-Bismonophosphate  (Golgi apparatus)
   Genes: CHST7
   Evidence: PMID 10781596, 10913333, 10956661, 12512856, 9883891

17. Chondroitin 6-Sulfotransferase, Golgi Apparatus, EC 2.8.2.17
   3'-Phosphoadenylyl Sulfate + Chondroitin Sulfate E (GalNac4,6Dis-Glca), Precursor 4 => Proton + Adenosine 3,5-Bismonophosphate + Chondroitin Sulfate E (GalNac4,6Dis-Glca), Precursor 5B  (Golgi apparatus)
   Genes: CHST3 or CHST7
   Evidence: PMID 10781596, 10913333, 10956661, 12512856, 8991509, 9714738, 9883891

18. Chondroitin 4-Sulfotransferase, Golgi Apparatus, EC 2.8.2.5
   3'-Phosphoadenylyl Sulfate + Chondroitin Sulfate E (GalNac4,6Dis-Glca), Precursor 5B => Proton + Chondroitin Sulfate E (GalNac4,6Dis-Glca) Proteoglycan + Adenosine 3,5-Bismonophosphate  (Golgi apparatus)
   Evidence: PMID 10781601, 12512856

19. Chondroitin 6-Sulfotransferase, Golgi Apparatus, EC 2.8.2.17
   2 3'-Phosphoadenylyl Sulfate + Chondroitin Sulfate Precursor (GalNac-Glca-(Gal)2-Xyl-L-Ser (Protein)) => 2 Proton + 2 Adenosine 3,5-Bismonophosphate + Chondroitin Sulfate C (GalNac6S-Glca) And D (GlcNac6S-Glca2S), Precursor 1  (Golgi apparatus)
   Genes: CHST3 or CHST7
   Evidence: PMID 10781596, 10913333, 10956661, 12512856, 8991509, 9714738, 9883891

20. Chondroitin Glucuronyltransferase Ii, Golgi Apparatus, EC 2.4.1.226
   Uridine-5'-Diphosphate-Glucuronate + Chondroitin Sulfate C (GalNac6S-Glca) And D (GlcNac6S-Glca2S), Precursor 1 => Proton + Uridine Diphosphate + Chondroitin Sulfate C (GalNac6S-Glca), Precursor 2  (Golgi apparatus)
   Genes: CHPF2 or (CHPF and CHSY1) or CHSY3
   Evidence: PMID 11514575, 12145278, 12512856, 12716890, 12761225, 12907687
   Note: EC 2.4.1.226 NCD

21. Uridine Diphosphoacetylgalactosamine-Chondroitin Acetylgalactosaminyltransferase Ii, Golgi, EC 2.4.1.175
   Uridine-5'-Diphosphate-N-Acetyl-Alpha-D-Glucosamine + Chondroitin Sulfate C (GalNac6S-Glca), Precursor 2 => Proton + Uridine Diphosphate + Chondroitin Sulfate C (GalNac6S-Glca), Precursor 3  (Golgi apparatus)
   Genes: (CHPF and CHSY1) or CHSY3 or CSGALNACT2 or CSGALNACT1
   Evidence: PMID 11514575, 11788602, 12163485, 12446672, 12512856, 12716890, 12761225, 12907687

22. Chondroitin 6-Sulfotransferase, Golgi Apparatus, EC 2.8.2.17
   3'-Phosphoadenylyl Sulfate + Chondroitin Sulfate C (GalNac6S-Glca), Precursor 3 => Proton + Chondroitin Sulfate C (GalNac6S-Glca) Proteoglycan + Adenosine 3,5-Bismonophosphate  (Golgi apparatus)
   Genes: CHST3 or CHST7
   Evidence: PMID 10781596, 10913333, 10956661, 12512856, 8991509, 9714738, 9883891

23. Chondroitin 2-Sulfotransferase, Golgi
   3'-Phosphoadenylyl Sulfate + Chondroitin Sulfate C (GalNac6S-Glca) And D (GlcNac6S-Glca2S), Precursor 1 => Proton + Adenosine 3,5-Bismonophosphate + Chondroitin Sulfate D (GlcNac6S-Glca2S) Precursor 2  (Golgi apparatus)
   Genes: UST
   Evidence: PMID 10187838, 12512856
   Note: EC 2.8.2- NCD

24. Chondroitin Glucuronyltransferase Ii, Golgi Apparatus, EC 2.4.1.226
   Uridine-5'-Diphosphate-Glucuronate + Chondroitin Sulfate D (GlcNac6S-Glca2S) Precursor 2 => Proton + Uridine Diphosphate + Chondroitin Sulfate D (GlcNac6S-Glca2S), Precursor 3  (Golgi apparatus)
   Genes: CHPF2 or (CHPF and CHSY1) or CHSY3
   Evidence: PMID 11514575, 12145278, 12512856, 12716890, 12761225, 12907687
   Note: EC 2.4.1.226 NCD

25. Uridine Diphosphoacetylgalactosamine-Chondroitin Acetylgalactosaminyltransferase Ii, Golgi, EC 2.4.1.175
   Uridine-5'-Diphosphate-N-Acetyl-Alpha-D-Glucosamine + Chondroitin Sulfate D (GlcNac6S-Glca2S), Precursor 3 => Proton + Uridine Diphosphate + Chondroitin Sulfate D (GlcNac6S-Glca2S), Precursor 4  (Golgi apparatus)
   Genes: (CHPF and CHSY1) or CHSY3 or CSGALNACT2 or CSGALNACT1
   Evidence: PMID 11514575, 11788602, 12163485, 12446672, 12512856, 12716890, 12761225, 12907687

26. Chondroitin 6-Sulfotransferase, Golgi Apparatus, EC 2.8.2.17
   3'-Phosphoadenylyl Sulfate + Chondroitin Sulfate D (GlcNac6S-Glca2S), Precursor 4 => Proton + Adenosine 3,5-Bismonophosphate + Chondroitin Sulfate D (GlcNac6S-Glca2S), Precursor 5  (Golgi apparatus)
   Genes: CHST3 or CHST7
   Evidence: PMID 10781596, 10913333, 10956661, 12512856, 8991509, 9714738, 9883891

27. Chondroitin 2-Sulfotransferase, Golgi, EC 2.3.1.21
   3'-Phosphoadenylyl Sulfate + Chondroitin Sulfate D (GlcNac6S-Glca2S), Precursor 5 => Proton + Chondroitin Sulfate D (GlcNac6S-Glca2S) Proteoglycan + Adenosine 3,5-Bismonophosphate  (Golgi apparatus)
   Genes: UST
   Evidence: PMID 10187838, 12512856
   Note: EC 2.8.2- NCD

28. Chondroitin 4-Sulfotransferase, Golgi Apparatus, EC 2.8.2.5
   2 3'-Phosphoadenylyl Sulfate + Chondroitin Sulfate C (GalNac6S-Glca) And D (GlcNac6S-Glca2S), Precursor 1 => 2 Proton + 2 Adenosine 3,5-Bismonophosphate + Chondroitin Sulfate E (GalNac4,6Dis-Glca), Precursor 2  (Golgi apparatus)
   Evidence: PMID 10781601, 12512856

29. Alpha-N-Acetylglucosaminyltransferase I, Golgi Apparatus, EC 2.4.1.223
   Uridine-5'-Diphosphate-N-Acetyl-Alpha-D-Glucosamine + Chondroitin Sulfate/Heparan Sulfate Linkage Region (Glca-(Gal)2-Xyl-L-Ser (Protein)) => Proton + Uridine Diphosphate + Heparan Sulfate, Precursor 1  (Golgi apparatus)
   Genes: EXTL3 or EXTL2
   Evidence: PMID 10318803, 11390981, 12512855, 9450183, 9473480, 9479495
   Note: EC 2.4.1.223 NCD

30. Heparan Glucuronyltransferase Ii, EC 2.4.1.225
   Uridine-5'-Diphosphate-Glucuronate + Heparan Sulfate, Precursor 1 => Proton + Uridine Diphosphate + Heparan Sulfate, Precursor 2  (Golgi apparatus)
   Genes: (EXT1 and EXT2) or (EXT1 and EXT2)
   Evidence: PMID 10639137, 10679296, 7550340, 8782816, 9620772, 9756849
   Note: EC 2.4.1.225 NCD

31. Alpha-N-Acetylglucosaminyltransferase Ii, EC 2.4.1.224
   Uridine-5'-Diphosphate-N-Acetyl-Alpha-D-Glucosamine + Heparan Sulfate, Precursor 2 => Proton + Uridine Diphosphate + GlcNac-Glca-GlcNac-Glca-Gal-Gal-Xyl-L-Ser (Protein)  (Golgi apparatus)
   Genes: (EXT1 and EXT2) or EXTL3 or (EXT1 and EXT2) or EXTL1
   Evidence: PMID 10639137, 10679296, 11390981, 12512855, 7550340, 8782816, 9037597, 9473480, 9479495, 9620772, 9756849
   Note: EC 2.4.1.224 NCD

32. Heparan Glucuronyltransferase Ii, EC 2.4.1.225
   Uridine-5'-Diphosphate-Glucuronate + GlcNac-Glca-GlcNac-Glca-Gal-Gal-Xyl-L-Ser (Protein) => Proton + Uridine Diphosphate + Glca-GlcNac-Glca-GlcNac-Glca-Gal-Gal-Xyl-L-Ser (Protein)  (Golgi apparatus)
   Genes: (EXT1 and EXT2) or (EXT1 and EXT2)
   Evidence: PMID 10639137, 10679296, 7550340, 8782816, 9620772, 9756849
   Note: EC 2.4.1.225 NCD

33. Alpha-N-Acetylglucosaminyltransferase Ii, EC 2.4.1.224
   Uridine-5'-Diphosphate-N-Acetyl-Alpha-D-Glucosamine + Glca-GlcNac-Glca-GlcNac-Glca-Gal-Gal-Xyl-L-Ser (Protein) => Proton + Uridine Diphosphate + (GlcNac-Glca)2-GlcNac-Glca-Gal-Gal-Xyl-L-Ser (Protein)  (Golgi apparatus)
   Genes: (EXT1 and EXT2) or EXTL3 or (EXT1 and EXT2) or EXTL1
   Evidence: PMID 10639137, 10679296, 11390981, 12512855, 7550340, 8782816, 9037597, 9473480, 9479495, 9620772, 9756849
   Note: EC 2.4.1.224 NCD

34. Heparan Glucuronyltransferase Ii, EC 2.4.1.225
   Uridine-5'-Diphosphate-Glucuronate + (GlcNac-Glca)2-GlcNac-Glca-Gal-Gal-Xyl-L-Ser (Protein) => Proton + Uridine Diphosphate + Glca-(GlcNac-Glca)2-GlcNac-Glca-Gal-Gal-Xyl-L-Ser (Protein)  (Golgi apparatus)
   Genes: (EXT1 and EXT2) or (EXT1 and EXT2)
   Evidence: PMID 10639137, 10679296, 7550340, 8782816, 9620772, 9756849
   Note: EC 2.4.1.225 NCD

35. Alpha-N-Acetylglucosaminyltransferase Ii, EC 2.4.1.224
   Uridine-5'-Diphosphate-N-Acetyl-Alpha-D-Glucosamine + Glca-(GlcNac-Glca)2-GlcNac-Glca-Gal-Gal-Xyl-L-Ser (Protein) => Proton + Uridine Diphosphate + (GlcNac-Glca)3-GlcNac-Glca-Gal-Gal-Xyl-L-Ser (Protein)  (Golgi apparatus)
   Genes: (EXT1 and EXT2) or EXTL3 or (EXT1 and EXT2) or EXTL1
   Evidence: PMID 10639137, 10679296, 11390981, 12512855, 7550340, 8782816, 9037597, 9473480, 9479495, 9620772, 9756849
   Note: EC 2.4.1.224 NCD

36. Heparan Glucuronyltransferase Ii, EC 2.4.1.225
   Uridine-5'-Diphosphate-Glucuronate + (GlcNac-Glca)3-GlcNac-Glca-Gal-Gal-Xyl-L-Ser (Protein) => Proton + Uridine Diphosphate + Glca-(GlcNac-Glca)3-GlcNac-Glca-Gal-Gal-Xyl-L-Ser (Protein)  (Golgi apparatus)
   Genes: (EXT1 and EXT2) or (EXT1 and EXT2)
   Evidence: PMID 10639137, 10679296, 7550340, 8782816, 9620772, 9756849
   Note: EC 2.4.1.225 NCD

37. Alpha-N-Acetylglucosaminyltransferase Ii, EC 2.4.1.224
   Uridine-5'-Diphosphate-N-Acetyl-Alpha-D-Glucosamine + Glca-(GlcNac-Glca)3-GlcNac-Glca-Gal-Gal-Xyl-L-Ser (Protein) => Proton + Uridine Diphosphate + (GlcNac-Glca)4-GlcNac-Glca-Gal-Gal-Xyl-L-Ser (Protein)  (Golgi apparatus)
   Genes: (EXT1 and EXT2) or EXTL3 or (EXT1 and EXT2) or EXTL1
   Evidence: PMID 10639137, 10679296, 11390981, 12512855, 7550340, 8782816, 9037597, 9473480, 9479495, 9620772, 9756849
   Note: EC 2.4.1.224 NCD

38. GlcNac N-Deacetylase / N-Sulfotransferase, EC 2.4.1.226
   4 Water + 4 3'-Phosphoadenylyl Sulfate + (GlcNac-Glca)4-GlcNac-Glca-Gal-Gal-Xyl-L-Ser (Protein) => 4 Proton + 4 Acetate + 4 Adenosine 3,5-Bismonophosphate + (Glcn2S-Glca)4-GlcNac-Glca-Gal-Gal-Xyl-L-Ser (Protein)  (Golgi apparatus)
   Genes: NDST4 or NDST1 or NDST3 or NDST2
   Evidence: PMID 11087757, 12634318, 7601448, 9230113, 9601056, 9915799

39. Heparosan-N-Sulfate-Glucuronate 5-Epimerase, EC 5.1.3.17
   (Glcn2S-Glca)4-GlcNac-Glca-Gal-Gal-Xyl-L-Ser (Protein) => (Glcn2S-Idoa-Glcn2S-Glca)2-GlcNac-Glca-Gal-Gal-Xyl-L-Ser (Protein)  (Golgi apparatus)
   Genes: GLCE
   Evidence: PMID 11274177, 11279150, 12512855, 14718527

40. Uronyl 2-Sulfotransferase, Golgi
   2 3'-Phosphoadenylyl Sulfate + (Glcn2S-Idoa-Glcn2S-Glca)2-GlcNac-Glca-Gal-Gal-Xyl-L-Ser (Protein) => 2 Proton + 2 Adenosine 3,5-Bismonophosphate + Glcn2S-Idoa-Glcn2S-Glca2S-Glcn2S-Idoa2S-Glcn2S-Glca-GlcNac-Glca-Gal-Gal-Xyl-L-Ser (Protein)  (Golgi apparatus)
   Genes: HS2ST1
   Evidence: PMID 10187838, 10677367, 12512855, 9455484
   Note: EC 2.8.2- NCD

41. Heparan Sulfate 6-Sulfotransferase, Golgi Apparatus
   3 3'-Phosphoadenylyl Sulfate + Glcn2S-Idoa-Glcn2S-Glca2S-Glcn2S-Idoa2S-Glcn2S-Glca-GlcNac-Glca-Gal-Gal-Xyl-L-Ser (Protein) => 3 Proton + 3 Adenosine 3,5-Bismonophosphate + Glcn2S-Idoa-Glcn2,6Dis-Glca2S-Glcn2,6Dis-Idoa2S-Glcn2,6Dis-Glca-GlcNac-Glca-Gal-Gal-Xyl-L-Ser (Protein)  (Golgi apparatus)
   Genes: HS6ST3 or HS6ST1 or HS6ST2 or HS6ST2
   Evidence: PMID 12492399, 12512855, 14702039, 9535912
   Note: EC 2.8.2.- NCD

42. Heparin-Glucosamine 3-O-Sulfotransferase, EC 2.8.2.23
   3'-Phosphoadenylyl Sulfate + Glcn2S-Idoa-Glcn2,6Dis-Glca2S-Glcn2,6Dis-Idoa2S-Glcn2,6Dis-Glca-GlcNac-Glca-Gal-Gal-Xyl-L-Ser (Protein) => Proton + Adenosine 3,5-Bismonophosphate + Heparan Sulfate, Precursor 14  (Golgi apparatus)
   Genes: HS3ST1 or HS3ST4 or HS3ST5
   Evidence: PMID 12138164, 12512855, 12740361, 9346953, 9988767

43. Heparin-Glucosamine 3-O-Sulfotransferase, EC 2.8.2.23
   3'-Phosphoadenylyl Sulfate + Heparan Sulfate, Precursor 14 => Proton + Adenosine 3,5-Bismonophosphate + Heparan Sulfate, Precursor 15  (Golgi apparatus)
   Genes: HS3ST2 or HS3ST4 or HS3ST5
   Evidence: PMID 12138164, 12512855, 12740361, 9988767, 9988768

44. Heparin-Glucosamine 3-O-Sulfotransferase, EC 2.8.2.23
   3'-Phosphoadenylyl Sulfate + Heparan Sulfate, Precursor 15 => Proton + Adenosine 3,5-Bismonophosphate + Heparan Sulfate Proteoglycan  (Golgi apparatus)
   Genes: HS3ST4 or HS3ST3A1 or HS3ST3B1 or HS3ST6
   Evidence: PMID 10608887, 12512855, 15303968, 9346953, 9988768

45. UDP-Xylose:Protein Xylosyltransferase, Endoplasmic Reticulum, EC 2.4.2.26
   Uridine-5'-Diphosphate-Alpha-D-Xylose + Protein-Linked Serine Residue (Glycosaminoglycan Attachment Site) => Proton + Uridine Diphosphate + Xyl-L-Ser (Protein)  (endoplasmic reticulum)
   Genes: XYLT1 or XYLT2
   Evidence: PMID 11087729, 11099377, 12512856, 8496172

Genes: CSGALNACT1, CSGALNACT2, CHPF, CHSY1, CHSY3, B3GALT6, B4GALT7, GLCE, CHPF2, EXT1, EXT2, B3GAT1, B3GAT2, B3GAT3, NDST4, NDST1, NDST3, NDST2, EXTL3, EXTL2, EXTL1, UST, HS2ST1, HS3ST1, HS3ST4, HS3ST5, HS3ST2, HS3ST3A1, HS3ST3B1, HS3ST6, CHST14, CHST11, CHST13, CHST12, CHST3, CHST7, HS6ST3, HS6ST1, HS6ST2, XYLT1, XYLT2